Organism: Homo sapiens
Category: Metabolic

Summary:
A triglyceride (TG, triacylglycerol, TAG, or triacylglyceride) is an ester derived from glycerol and three fatty acids. Triglycerides are the main constituents of body fat in humans and other animals, as well as vegetable fat. They are also present in the blood to enable the bidirectional transference of adipose fat and blood glucose from the liver, and are a major component of human skin oils. (Wikipedia) De novo biosynthesis of triglycerides is also known as the phosphatidic acid pathway, and it is mainly associated with the liver and adipose tissue. All membrane-localized enzymes are coloured dark green in the image. First, dihydroxyacetone phosphate (or glycerone phosphate) from glycolysis is used by the cytosolic enzyme glycerol-3-phosphate dehydrogenase [NAD(+)] to synthesize sn-glycerol 3-phosphate. Second, the mitochondrial outer membrane enzyme glycerol-3-phosphate acyltransferase esterifies an acyl-group to the sn-1 position of sn-glycerol 3-phosphate to form 1-acyl-sn-glycerol 3-phosphate (lysophosphatidic acid or LPA). The next three steps are localized to the endoplasmic reticulum membrane. The enzyme 1-acyl-sn-glycerol-3-phosphate acyltransferase converts LPA into phosphatidic acid (1,2-diacyl-sn-glycerol 3-phosphate) by esterifying an acyl-group to the sn-2 position of the glycerol backbone. Next, magnesium-dependent phosphatidate phosphatase catalyzes the conversion of phosphatidic acid into diacylglycerol. Last, the enzyme diacylglycerol O-acyltransferase synthesizes triacylglycerol from diacylglycerol and a fatty acyl-CoA.

Reactions and transport:
1. NADH + Dihydroxyacetone phosphate + Hydrogen Ion => NAD + Glycerol 3-phosphate; enzyme: Glycerol-3-phosphate dehydrogenase [NAD(+)], cytoplasmic (GPD1)
2. Eicosatetraenoyl-CoA + Glycerol 3-phosphate => Coenzyme A + LPA(20:4(8Z,11Z,14Z,17Z)/0:0); enzyme: Glycerol-3-phosphate acyltransferase 1, mitochondrial (GPAM)
3. LPA(20:4(8Z,11Z,14Z,17Z)/0:0) + cis-Vaccenoyl-CoA => Coenzyme A + PA(20:4(8Z,11Z,14Z,17Z)/18:1(11Z)); enzyme: 1-acyl-sn-glycerol-3-phosphate acyltransferase alpha (AGPAT1)
4. Water + PA(20:4(8Z,11Z,14Z,17Z)/18:1(11Z)) => DG(20:4(8Z,11Z,14Z,17Z)/18:1(11Z)/0:0) + Phosphate; enzyme: Phosphatidate phosphatase LPIN1 (LPIN1)
5. DG(20:4(8Z,11Z,14Z,17Z)/18:1(11Z)/0:0) + Eicosatetraenoyl-CoA => Coenzyme A + TG(20:4(8Z,11Z,14Z,17Z)/18:1(11Z)/20:4(8Z,11Z,14Z,17Z)); enzyme: Diacylglycerol O-acyltransferase 1 (DGAT1)

Linked pathways:
Glycolysis via Dihydroxyacetone phosphate

Proteins:
Glycerol-3-phosphate acyltransferase 1, mitochondrial (GPAM, Q9HCL2); Glycerol-3-phosphate dehydrogenase [NAD(+)], cytoplasmic (GPD1, P21695); 1-acyl-sn-glycerol-3-phosphate acyltransferase alpha (AGPAT1, Q99943); Diacylglycerol O-acyltransferase 1 (DGAT1, O75907); Phosphatidate phosphatase LPIN1 (LPIN1, Q14693)

Metabolites:
Coenzyme A; DG(20:4(8Z,11Z,14Z,17Z)/18:1(11Z)/0:0); Dihydroxyacetone phosphate; Eicosatetraenoyl-CoA; Glycerol 3-phosphate; Hydrogen Ion; LPA(20:4(8Z,11Z,14Z,17Z)/0:0); NAD; NADH; PA(20:4(8Z,11Z,14Z,17Z)/18:1(11Z)); Phosphate; TG(20:4(8Z,11Z,14Z,17Z)/18:1(11Z)/20:4(8Z,11Z,14Z,17Z)); Water; cis-Vaccenoyl-CoA

References:
PMID 18238778, PMID 21873652, PMID 16214399, PMID 8944226, PMID 24549054, PMID 7772607, PMID 14702039, PMID 17974005

Pathway: De Novo Triacylglycerol Biosynthesis TG(20:4(8Z,11Z,14Z,17Z)/18:1(11Z)/20:4(8Z,11Z,14Z,17Z)) (SMP0025939, PW026814)